Glutamate Metabolism in Escherichia coli str. K-12 substr. MG1655
Subsystem of Ecoli2011-iJO1366 (ankueken/network_reduction_by_balanced_complexes), a genome-scale metabolic model of Escherichia coli str. K-12 substr. MG1655. It holds 6 reactions and 10 genes.

1. glutamine synthetase (GLNS), EC 6.3.1.2
   ATP + L-Glutamate + Ammonium => ADP + L-Glutamine + H+ + Phosphate  (cytoplasm)
   Genes: glnA [b3870] or puuA [b1297]

2. glutaminase (GLUN), EC 3.5.1.2
   L-Glutamine + H2O => L-Glutamate + Ammonium  (cytoplasm)
   Genes: pabB [b1812] or glsA [b0485] or glsB [b1524]

3. Glutamate Decarboxylase (GLUDC), EC 4.1.1.15
   L-Glutamate + H+ => 4-Aminobutanoate + CO2  (cytoplasm)
   Genes: gadA [b3517] or gadB [b1493]

4. glutamate dehydrogenase (NADP) (GLUDy_f), EC 1.4.1.4
   L-Glutamate + H2O + NADP+ => 2-Oxoglutarate + H+ + NADPH + Ammonium  (cytoplasm)
   Genes: gdhA [b1761]

5. glutamate synthase (NADPH) (GLUSy), EC 1.4.1.13
   2-Oxoglutarate + L-Glutamine + H+ + NADPH => 2 L-Glutamate + NADP+  (cytoplasm)
   Genes: gltB [b3212] and gltD [b3213]

6. glutamate dehydrogenase (NADP) (GLUDy_b), EC 1.4.1.4
   2-Oxoglutarate + H+ + NADPH + Ammonium => L-Glutamate + H2O + NADP+  (cytoplasm)
   Genes: gdhA [b1761]

Genes: glnA, puuA, gadA, gadB, gdhA, pabB, glsA, glsB, gltB, gltD